A KEGG organism pathway
Organism: Wolbachia endosymbiont of Spodoptera picta (Prokaryotes > Bacteria > Alphaproteobacteria > Wolbachia)
Genes are placed on KEGG's reference pathway by orthology. The organism may not use every step.

[Reactions]
* D-Mannose 6-phosphate <=> D-Mannose 1-phosphate (R01818, EC 5.4.2.8). Catalysed by phosphomannomutase: JKF54_04935.
* D-Fructose 1,6-bisphosphate => D-Fructose 6-phosphate. D-Fructose 1,6-bisphosphate + H2O <=> D-Fructose 6-phosphate + Orthophosphate (R00762, EC 3.1.3.11). Catalysed by fructose-1,6-bisphosphatase II: glpX (JKF54_00825).
* D-Fructose 1,6-bisphosphate <=> D-Glyceraldehyde 3-phosphate. D-Fructose 1,6-bisphosphate <=> Glycerone phosphate + D-Glyceraldehyde 3-phosphate (R01068, EC 4.1.2.13). Catalysed by fructose-bisphosphate aldolase, class I: JKF54_04715.
* D-Glyceraldehyde 3-phosphate <=> Glycerone phosphate (R01015, EC 5.3.1.1). Catalysed by triosephosphate isomerase (TIM): JKF54_02120.
* D-Fructose 1-phosphate <=> Glycerone phosphate + D-Glyceraldehyde (R02568, EC 4.1.2.13). Catalysed by fructose-bisphosphate aldolase, class I: JKF54_04715.

Name of this pathway: Fructose and mannose metabolism - Wolbachia endosymbiont of Spodoptera picta
KEGG pathway wes00051
Class: Metabolism > Carbohydrate metabolism
